# Cardiolipin Biosynthesis CL(18:1(9Z)/20:4(5Z,8Z,11Z,14Z)/16:0/22:6(4Z,7Z,10Z,13Z,16Z,19Z)) (SMP0215563, PW217256)

Organism: Homo sapiens
Category: Metabolic

## Description
Cardiolipin (CL) is an important component of the inner mitochondrial membrane where it constitutes about 20% of the total lipid composition. It is essential for the optimal function of numerous enzymes that are involved in mitochondrial energy metabolism (Wikipedia). Cardiolipin biosynthesis occurs mainly in the mitochondria, but there also exists an alternative synthesis route for CDP-diacylglycerol that takes place in the endoplasmic reticulum. This second route may supplement this pathway. All membrane-localized enzymes are coloured dark green in the image. First, dihydroxyacetone phosphate (or glycerone phosphate) from glycolysis is used by the cytosolic enzyme glycerol-3-phosphate dehydrogenase [NAD(+)] to synthesize sn-glycerol 3-phosphate. Second, the mitochondrial outer membrane enzyme glycerol-3-phosphate acyltransferase esterifies an acyl-group to the sn-1 position of sn-glycerol 3-phosphate to form 1-acyl-sn-glycerol 3-phosphate (lysophosphatidic acid or LPA). Third, the enzyme 1-acyl-sn-glycerol-3-phosphate acyltransferase converts LPA into phosphatidic acid (PA or 1,2-diacyl-sn-glycerol 3-phosphate) by esterifying an acyl-group to the sn-2 position of the glycerol backbone. PA is then transferred to the inner mitochondrial membrane to continue cardiolipin synthesis. Fourth, magnesium-dependent phosphatidate cytidylyltransferase catalyzes the conversion of PA into CDP-diacylglycerol. Fifth, CDP-diacylglycerol--glycerol-3-phosphate 3-phosphatidyltransferase synthesizes phosphatidylglycerophosphate (PGP). Sixth, phosphatidylglycerophosphatase and protein-tyrosine phosphatase dephosphorylates PGP to form phosphatidylglycerol (PG). Last, cardiolipin synthase catalyzes the synthesis of cardiolipin by transferring a phosphatidyl group from a second CDP-diacylglycerol to PG. It requires a divalent metal cation cofactor.

## Reactions among these elements
1. Dihydroxyacetone phosphate + NADH => Glycerol 3-phosphate + NAD; catalyst: Glycerol-3-phosphate dehydrogenase [NAD(+)], cytoplasmic (GPD1)
2. Oleoyl-CoA + Glycerol 3-phosphate => Coenzyme A + LysoPA(18:1(9Z)/0:0); catalyst: Glycerol-3-phosphate acyltransferase (GPAM), glycerol-3-phosphate acyltransferase
3. LysoPA(18:1(9Z)/0:0) + Arachidonyl-CoA => PA(18:1(9Z)/20:4(5Z,8Z,11Z,14Z)) + Coenzyme A; catalyst: 1-Acyl-sn-glycerol-3-phosphate acyltransferase epsilon (AGPAT5)
4. Cytidine triphosphate + PA(18:1(9Z)/20:4(5Z,8Z,11Z,14Z)) => Pyrophosphate + CDP-DG(18:1(9Z)/20:4(5Z,8Z,11Z,14Z)); catalyst: Phosphatidate cytidylyltransferase 2 (CDS2)
5. CDP-DG(18:1(9Z)/20:4(5Z,8Z,11Z,14Z)) + Glycerol 3-phosphate => PGP(18:1(9Z)/20:4(5Z,8Z,11Z,14Z)) + Cytidine monophosphate; catalyst: CDP-diacylglycerol--glycerol-3-phosphate 3-phosphatidyltransferase, mitochondrial (PGS1)

## Proteins
Glycerol-3-phosphate dehydrogenase [NAD(+)], cytoplasmic (GPD1, P21695); 1-Acyl-sn-glycerol-3-phosphate acyltransferase epsilon (AGPAT5, Q9NUQ2); Phosphatidate cytidylyltransferase 2 (CDS2, O95674); CDP-diacylglycerol--glycerol-3-phosphate 3-phosphatidyltransferase, mitochondrial (PGS1, Q32NB8); Phosphatidylglycerophosphatase and protein-tyrosine phosphatase 1 (PTPMT1, Q8WUK0); Cardiolipin synthase (CRLS1, Q9UJA2); Glycerol-3-phosphate acyltransferase

## Genes in the diagram
GPAM

## Metabolites
Arachidonyl-CoA; CDP-DG(16:0/22:6(4Z,7Z,10Z,13Z,16Z,19Z)); CDP-DG(18:1(9Z)/20:4(5Z,8Z,11Z,14Z)); Coenzyme A; Cytidine monophosphate; Cytidine triphosphate; Dihydroxyacetone phosphate; Glycerol 3-phosphate; Hydrogen Ion; LysoPA(18:1(9Z)/0:0); NAD; NADH; Oleoyl-CoA; PA(18:1(9Z)/20:4(5Z,8Z,11Z,14Z)); PG(16:0/16:0); PGP(18:1(9Z)/20:4(5Z,8Z,11Z,14Z)); Phosphate; Pyrophosphate; Water

## References
PMID 16678169, PMID 21173190, PMID 22409430, PMID 16460752, PMID 24549054, PMID 7772607, PMID 14702039, PMID 17974005